One subsystem of v4.1.2 (Halion1/dFBA-Y.lipo), a genome-scale metabolic model of Yarrowia lipolytica: 83 reactions and 24 genes.

1. acetyl-CoA C-acyltransferase (palmitoyl-CoA), EC 2.3.1.16
   3-oxooctadecanoyl-CoA + CoA => acetyl-CoA + palmitoyl-CoA  (peroxisome)
   Genes: YALI0E18568g
   Note: Reaction included due to orthology and bidirectional BLAST with S. cerevisiae gene, added by getModelFromHomology

2. carnitine O-acetyltransferase, EC 2.3.1.7
   (R)-carnitine + acetyl-CoA => CoA + O-acetylcarnitine  (peroxisome)
   Genes: YALI0B10340g
   Note: Reaction included due to orthology with S. cerevisiae gene, added by getModelFromHomology

3. acyl-CoA oxidase (hexadecanoyl-CoA), EC 1.3.3.6
   oxygen + palmitoyl-CoA => hexadec-2-enoyl-CoA + hydrogen peroxide  (peroxisome)
   Genes: YALI0D24750g

4. fatty-acid--CoA ligase (hexadecanoate), EC 6.2.1.3
   ATP + CoA + palmitate <=> AMP + palmitoyl-CoA + diphosphate  (peroxisome)
   Genes: YALI0E16016g
   Note: Reaction included due to orthology with S. cerevisiae gene

5. acetyl-CoA C-acyltransferase (tetracosanoyl-CoA), EC 2.3.1.16
   3-oxohexacosanoyl-CoA + CoA => acetyl-CoA + tetracosanoyl-CoA  (peroxisome)
   Genes: YALI0E18568g
   Note: Reaction included due to orthology and bidirectional BLAST with S. cerevisiae gene, added by getModelFromHomology

6. acyl-CoA oxidase (tetracosanoyl-CoA), EC 1.3.3.6
   oxygen + tetracosanoyl-CoA => hydrogen peroxide + trans-tetracos-2-enoyl-CoA  (peroxisome)
   Genes: YALI0E32835g or YALI0E06567g or YALI0D24750g or YALI0C23859g or YALI0E27654g or YALI0F10857g
   Evidence: PMID 12697341
   Note: POX2, POX4, POX5

7. acetyl-CoA C-acyltransferase (myristoyl-CoA), EC 2.3.1.16
   3-oxopalmitoyl-CoA + CoA => acetyl-CoA + myristoyl-CoA  (peroxisome)
   Genes: YALI0E18568g
   Note: Reaction included due to orthology and bidirectional BLAST with S. cerevisiae gene, added by getModelFromHomology

8. acyl-CoA oxidase (tetradecanoyl-CoA), EC 1.3.3.6
   myristoyl-CoA + oxygen => hydrogen peroxide + trans-tetradec-2-enoyl-CoA  (peroxisome)
   Genes: YALI0D24750g

9. fatty-acid--CoA ligase (tetradecanoate), EC 6.2.1.3
   ATP + CoA + myristate <=> AMP + myristoyl-CoA + diphosphate  (peroxisome)
   Genes: YALI0E16016g
   Note: Reaction included due to orthology with S. cerevisiae gene

10. acetyl-CoA C-acyltransferase (lauroyl-CoA), EC 2.3.1.16
   3-oxotetradecanoyl-CoA + CoA => acetyl-CoA + lauroyl-CoA  (peroxisome)
   Genes: YALI0E18568g
   Note: Reaction included due to orthology and bidirectional BLAST with S. cerevisiae gene, added by getModelFromHomology

11. acyl-CoA oxidase (dodecanoyl-CoA), EC 1.3.3.6
   lauroyl-CoA + oxygen => hydrogen peroxide + trans-dodec-2-enoyl-CoA  (peroxisome)
   Genes: YALI0D24750g

12. fatty-acid--CoA ligase (dodecanoate), EC 6.2.1.3
   ATP + CoA + laurate <=> AMP + lauroyl-CoA + diphosphate  (peroxisome)
   Genes: YALI0E16016g
   Note: Reaction included due to orthology with S. cerevisiae gene

13. acetyl-CoA C-acyltransferase (octanoyl-CoA), EC 2.3.1.16
   3-oxodecanoyl-CoA + CoA => acetyl-CoA + octanoyl-CoA  (peroxisome)
   Genes: YALI0E18568g
   Note: Reaction included due to orthology and bidirectional BLAST with S. cerevisiae gene, added by getModelFromHomology

14. fatty-acid--CoA ligase (octanoate), EC 6.2.1.3
   ATP + CoA + octanoate <=> AMP + octanoyl-CoA + diphosphate  (peroxisome)
   Genes: YALI0E16016g
   Note: Reaction included due to orthology with S. cerevisiae gene

15. acyl-CoA oxidase (octanoyl-CoA), EC 1.3.3.6
   octanoyl-CoA + oxygen => hydrogen peroxide + trans-oct-2-enoyl-CoA  (peroxisome)
   Genes: YALI0D24750g or YALI0D27654g or YALI0C23859g
   Evidence: PMID 12697341
   Note: POX3, POX4, POX5

16. acetyl-CoA C-acyltransferase (decanoyl-CoA), EC 2.3.1.16
   3-oxolauroyl-CoA + CoA => acetyl-CoA + decanoyl-CoA  (peroxisome)
   Genes: YALI0E18568g
   Note: Reaction included due to orthology and bidirectional BLAST with S. cerevisiae gene, added by getModelFromHomology

17. acyl-CoA oxidase (decanoyl-CoA), EC 1.3.3.6
   decanoyl-CoA + oxygen => hydrogen peroxide + trans-dec-2-enoyl-CoA  (peroxisome)
   Genes: YALI0D24750g

18. fatty-acid--CoA ligase (decanoate), EC 6.2.1.3
   ATP + CoA + decanoate <=> AMP + decanoyl-CoA + diphosphate  (peroxisome)
   Genes: YALI0E16016g
   Note: Reaction included due to orthology with S. cerevisiae gene

19. alanine glyoxylate aminotransferase, EC 2.6.1.44
   glyoxylate + L-alanine => L-glycine + pyruvate  (cytoplasm)
   Genes: YALI0E16643g
   Note: Reaction included due to bidirectional BLAST with S. cerevisiae gene, added by getModelFromHomology

20. carnitine O-acetyltransferase, EC 2.3.1.7
   (R)-carnitine + acetyl-CoA => CoA + O-acetylcarnitine  (cytoplasm)
   Genes: YALI0F21197g
   Evidence: PMID 11329169
   Note: Reaction included due to orthology and bidirectional BLAST with S. cerevisiae gene, added by getModelFromHomology

21. carnitine O-acetyltransferase, EC 2.3.1.7
   CoA + O-acetylcarnitine => (R)-carnitine + acetyl-CoA  (mitochondrion)
   Genes: YALI0B10340g
   Note: Reaction included due to orthology with S. cerevisiae gene, added by getModelFromHomology

22. catalase, EC 1.11.1.6
   2 hydrogen peroxide => 2 H2O + oxygen  (cytoplasm)
   Genes: YALI0E34265g or YALI0E34749g or YALI0F30987g
   Evidence: PMID 3536508

23. catalase, EC 1.11.1.6
   2 hydrogen peroxide => 2 H2O + oxygen  (peroxisome)
   Genes: YALI0E34265g or YALI0E34749g or YALI0F30987g
   Evidence: PMID 9931255

24. isocitrate dehydrogenase (NADP), EC 1.1.1.42
   isocitrate + NADP(+) => 2-oxoglutarate + CO2 + NADPH  (cytoplasm)
   Genes: YALI0F04095g
   Evidence: PMID 9175438
   Note: Reaction included due to orthology and bidirectional BLAST with S. cerevisiae gene, added by getModelFromHomology

25. mevalonate kinase (atp), EC 2.7.1.36
   (R)-mevalonate + ATP => (R)-5-phosphomevalonic acid + ADP + H+  (cytoplasm)
   Genes: YALI0B16038g
   Note: Reaction included due to orthology with S. cerevisiae gene, added by getModelFromHomology

26. mevalonate kinase (ctp), EC 2.7.1.36
   (R)-mevalonate + CTP => (R)-5-phosphomevalonic acid + CDP + H+  (cytoplasm)
   Genes: YALI0B16038g
   Note: Reaction included due to orthology with S. cerevisiae gene, added by getModelFromHomology

27. mevalonate kinase (gtp), EC 2.7.1.36
   (R)-mevalonate + GTP => (R)-5-phosphomevalonic acid + GDP + H+  (cytoplasm)
   Genes: YALI0B16038g
   Note: Reaction included due to orthology with S. cerevisiae gene, added by getModelFromHomology

28. mevalonate kinase (UTP), EC 2.7.1.36
   (R)-mevalonate + UTP => (R)-5-phosphomevalonic acid + H+ + UDP  (cytoplasm)
   Genes: YALI0B16038g
   Note: Reaction included due to orthology with S. cerevisiae gene, added by getModelFromHomology

29. NAD diphosphatase, EC 3.6.1.22
   H2O + NAD => AMP + 2 H+ + NMN  (peroxisome)
   Genes: YALI0F08283g
   Note: Reaction included due to orthology with S. cerevisiae gene, added by getModelFromHomology

30. isocitrate dehydrogenase, EC 1.1.1.42
   isocitrate + NADP(+) => 2-oxoglutarate + CO2 + NADPH  (mitochondrion)
   Genes: YALI0F04095g
   Evidence: PMID 1989987, 8099357
   Note: Reaction included due to bidirectional BLAST with S. cerevisiae gene, added by getModelFromHomology

31. fatty-acid--CoA ligase (dodecanoate), ER membrane, EC 6.2.1.3
   CoA + ATP + laurate <=> lauroyl-CoA + AMP + diphosphate  (endoplasmic reticulum membrane)
   Genes: YALI0D17864g
   Evidence: PMID 22345606
   Note: Reaction included due to orthology and bidirectional BLAST with S. cerevisiae gene, added by getModelFromHomology

32. fatty-acid--CoA ligase (tetradecanoate), ER membrane, EC 6.2.1.3
   CoA + ATP + myristate <=> myristoyl-CoA + AMP + diphosphate  (endoplasmic reticulum membrane)
   Genes: YALI0D17864g
   Evidence: PMID 22345606
   Note: Reaction included due to orthology and bidirectional BLAST with S. cerevisiae gene, added by getModelFromHomology

33. fatty-acid--CoA ligase (hexadecanoate), ER membrane, EC 6.2.1.3
   CoA + ATP + palmitate <=> palmitoyl-CoA + AMP + diphosphate  (endoplasmic reticulum membrane)
   Genes: YALI0D17864g
   Evidence: PMID 22345606
   Note: Reaction included due to orthology and bidirectional BLAST with S. cerevisiae gene, added by getModelFromHomology

34. fatty-acid--CoA ligase (hexadecenoate), ER membrane, EC 6.2.1.3
   CoA + ATP + palmitoleate <=> palmitoleoyl-CoA + AMP + diphosphate  (endoplasmic reticulum membrane)
   Genes: YALI0D17864g
   Evidence: PMID 22345606
   Note: Reaction included due to orthology and bidirectional BLAST with S. cerevisiae gene, added by getModelFromHomology

35. fatty-acid--CoA ligase (octadecanoate), ER membrane, EC 6.2.1.3
   CoA + ATP + stearate <=> stearoyl-CoA + AMP + diphosphate  (endoplasmic reticulum membrane)
   Genes: YALI0D17864g
   Evidence: PMID 22345606
   Note: Reaction included due to orthology and bidirectional BLAST with S. cerevisiae gene, added by getModelFromHomology

36. fatty-acid--CoA ligase (octadecenoate), ER membrane, EC 6.2.1.3
   CoA + ATP + oleate <=> oleoyl-CoA + AMP + diphosphate  (endoplasmic reticulum membrane)
   Genes: YALI0D17864g
   Evidence: PMID 22345606
   Note: Reaction included due to orthology and bidirectional BLAST with S. cerevisiae gene, added by getModelFromHomology

37. fatty-acid--CoA ligase (dodecanoate), lipid particle, EC 6.2.1.3
   CoA + ATP + laurate <=> diphosphate + AMP + lauroyl-CoA  (lipid particle)
   Genes: YALI0D17864g
   Evidence: PMID 22345606
   Note: Reaction included due to orthology and bidirectional BLAST with S. cerevisiae gene, added by getModelFromHomology

38. fatty-acid--CoA ligase (tetradecanoate), lipid particle, EC 6.2.1.3
   CoA + ATP + myristate <=> diphosphate + AMP + myristoyl-CoA  (lipid particle)
   Genes: YALI0D17864g
   Evidence: PMID 22345606
   Note: Reaction included due to orthology and bidirectional BLAST with S. cerevisiae gene, added by getModelFromHomology

39. fatty-acid--CoA ligase (hexadecanoate), lipid particle, EC 6.2.1.3
   CoA + ATP + palmitate <=> diphosphate + AMP + palmitoyl-CoA  (lipid particle)
   Genes: YALI0D17864g
   Evidence: PMID 22345606
   Note: Reaction included due to orthology and bidirectional BLAST with S. cerevisiae gene, added by getModelFromHomology

40. fatty-acid--CoA ligase (hexadecenoate), lipid particle, EC 6.2.1.3
   CoA + ATP + palmitoleate <=> diphosphate + AMP + palmitoleoyl-CoA  (lipid particle)
   Genes: YALI0D17864g
   Evidence: PMID 22345606
   Note: Reaction included due to orthology and bidirectional BLAST with S. cerevisiae gene, added by getModelFromHomology

41. fatty-acid--CoA ligase (octadecanoate), lipid particle, EC 6.2.1.3
   CoA + ATP + stearate <=> diphosphate + AMP + stearoyl-CoA  (lipid particle)
   Genes: YALI0D17864g
   Evidence: PMID 22345606
   Note: Reaction included due to orthology and bidirectional BLAST with S. cerevisiae gene, added by getModelFromHomology

42. fatty-acid--CoA ligase (octadecenoate), lipid particle, EC 6.2.1.3
   CoA + ATP + oleate <=> diphosphate + AMP + oleoyl-CoA  (lipid particle)
   Genes: YALI0D17864g
   Evidence: PMID 22345606
   Note: Reaction included due to orthology and bidirectional BLAST with S. cerevisiae gene, added by getModelFromHomology

43. fatty-acid--CoA ligase (arachidate), cell envelope, EC 6.2.1.3
   ATP + CoA + arachidate <=> AMP + diphosphate + icosanoyl-CoA  (cell envelope)
   Genes: YALI0D17864g
   Evidence: PMID 22345606
   Note: Reaction included due to orthology and bidirectional BLAST with S. cerevisiae gene, added by getModelFromHomology

44. fatty-acid--CoA ligase (behenate), cell envelope, EC 6.2.1.3
   ATP + CoA + behenate <=> AMP + diphosphate + docosanoyl-CoA  (cell envelope)
   Genes: YALI0D17864g
   Evidence: PMID 22345606
   Note: Reaction included due to orthology and bidirectional BLAST with S. cerevisiae gene, added by getModelFromHomology

45. fatty-acid--CoA ligase (lignoceric acid), cell envelope, EC 6.2.1.3
   ATP + CoA + lignoceric acid <=> AMP + diphosphate + tetracosanoyl-CoA  (cell envelope)
   Genes: YALI0D17864g
   Evidence: PMID 22345606
   Note: Reaction included due to orthology and bidirectional BLAST with S. cerevisiae gene, added by getModelFromHomology

46. fatty-acid--CoA ligase (cerotic acid), cell envelope, EC 6.2.1.3
   ATP + CoA + cerotic acid <=> AMP + diphosphate + hexacosanoyl-CoA  (cell envelope)
   Genes: YALI0D17864g
   Evidence: PMID 22345606
   Note: Reaction included due to orthology and bidirectional BLAST with S. cerevisiae gene, added by getModelFromHomology

47. fatty acyl-CoA transport via ABC system (C12:0)
   ATP [cytoplasm] + H2O [cytoplasm] + lauroyl-CoA [cytoplasm] => ADP [cytoplasm] + H+ [cytoplasm] + lauroyl-CoA [peroxisome] + phosphate [cytoplasm]
   Genes: YALI0D04246g and YALI0A06655g
   Evidence: PMID 17010456
   Note: Reaction included due to orthology with S. cerevisiae gene, added by getModelFromHomology

48. fatty acyl-CoA transport via ABC system (C14:0)
   ATP [cytoplasm] + H2O [cytoplasm] + myristoyl-CoA [cytoplasm] => ADP [cytoplasm] + H+ [cytoplasm] + myristoyl-CoA [peroxisome] + phosphate [cytoplasm]
   Genes: YALI0D04246g and YALI0A06655g
   Evidence: PMID 17010456
   Note: Reaction included due to orthology with S. cerevisiae gene, added by getModelFromHomology

49. fatty acyl-CoA transport via ABC system (C16:0)
   ATP [cytoplasm] + H2O [cytoplasm] + palmitoyl-CoA [cytoplasm] => ADP [cytoplasm] + H+ [cytoplasm] + palmitoyl-CoA [peroxisome] + phosphate [cytoplasm]
   Genes: YALI0D04246g and YALI0A06655g
   Evidence: PMID 17010456
   Note: Reaction included due to orthology with S. cerevisiae gene, added by getModelFromHomology

50. fatty acyl-CoA transport via ABC system (C16:1)
   ATP [cytoplasm] + H2O [cytoplasm] + palmitoleoyl-CoA [cytoplasm] => ADP [cytoplasm] + H+ [cytoplasm] + phosphate [cytoplasm] + palmitoleoyl-CoA [peroxisome]
   Genes: YALI0D04246g and YALI0A06655g
   Evidence: PMID 17010456
   Note: Reaction included due to orthology with S. cerevisiae gene, added by getModelFromHomology

51. acyl-CoA oxidase (palmitoleoyl-CoA), EC 1.3.3.6
   oxygen + palmitoleoyl-CoA => hydrogen peroxide + trans-2,cis-9-hexadecadienoyl-CoA  (peroxisome)
   Genes: YALI0E32835g or YALI0E06567g or YALI0D24750g or YALI0C23859g or YALI0E27654g or YALI0F10857g
   Evidence: PMID 12697341
   Note: POX2, POX4, POX5

52. fatty acyl-CoA transport via ABC system (C18:0)
   ATP [cytoplasm] + H2O [cytoplasm] + stearoyl-CoA [cytoplasm] => ADP [cytoplasm] + H+ [cytoplasm] + phosphate [cytoplasm] + stearoyl-CoA [peroxisome]
   Genes: YALI0D04246g and YALI0A06655g
   Evidence: PMID 17010456
   Note: Reaction included due to orthology with S. cerevisiae gene, added by getModelFromHomology

53. acyl-CoA oxidase (octadecanoyl-CoA), EC 1.3.3.6
   oxygen + stearoyl-CoA => hydrogen peroxide + trans-octadec-2-enoyl-CoA  (peroxisome)
   Genes: YALI0D24750g

54. fatty acyl-CoA transport via ABC system (C18:1)
   ATP [cytoplasm] + H2O [cytoplasm] + oleoyl-CoA [cytoplasm] => ADP [cytoplasm] + H+ [cytoplasm] + oleoyl-CoA [peroxisome] + phosphate [cytoplasm]
   Genes: YALI0D04246g and YALI0A06655g
   Evidence: PMID 17010456
   Note: Reaction included due to orthology with S. cerevisiae gene, added by getModelFromHomology

55. acyl-CoA oxidase (oleoyl-CoA), EC 1.3.3.6
   oleoyl-CoA + oxygen => hydrogen peroxide + trans-2,cis-9-octadecadienoyl-CoA  (peroxisome)
   Genes: YALI0E32835g or YALI0E06567g or YALI0D24750g or YALI0C23859g or YALI0E27654g or YALI0F10857g
   Evidence: PMID 12697341
   Note: POX2, POX4, POX5

56. fatty acyl-CoA transport via ABC system (C20:0)
   ATP [cytoplasm] + H2O [cytoplasm] + icosanoyl-CoA [cytoplasm] => ADP [cytoplasm] + H+ [cytoplasm] + phosphate [cytoplasm] + icosanoyl-CoA [peroxisome]
   Genes: YALI0D04246g and YALI0A06655g
   Evidence: PMID 17010456
   Note: Reaction included due to orthology with S. cerevisiae gene, added by getModelFromHomology

57. acyl-CoA oxidase (icosanoyl-CoA), EC 1.3.3.6
   oxygen + icosanoyl-CoA => hydrogen peroxide + trans-icos-2-enoyl-CoA  (peroxisome)
   Genes: YALI0E32835g or YALI0E06567g or YALI0D24750g or YALI0C23859g or YALI0E27654g or YALI0F10857g
   Evidence: PMID 12697341
   Note: POX2, POX4, POX5

58. fatty acyl-CoA transport via ABC system (C22:0)
   ATP [cytoplasm] + H2O [cytoplasm] + docosanoyl-CoA [cytoplasm] => ADP [cytoplasm] + H+ [cytoplasm] + phosphate [cytoplasm] + docosanoyl-CoA [peroxisome]
   Genes: YALI0D04246g and YALI0A06655g
   Evidence: PMID 17010456
   Note: Reaction included due to orthology with S. cerevisiae gene, added by getModelFromHomology

59. acyl-CoA oxidase (docosanoyl-CoA), EC 1.3.3.6
   oxygen + docosanoyl-CoA => hydrogen peroxide + trans-docos-2-enoyl-CoA  (peroxisome)
   Genes: YALI0E32835g or YALI0E06567g or YALI0D24750g or YALI0C23859g or YALI0E27654g or YALI0F10857g
   Evidence: PMID 12697341
   Note: POX2, POX4, POX5

60. fatty acyl-CoA transport via ABC system (C24:0)
   ATP [cytoplasm] + H2O [cytoplasm] + tetracosanoyl-CoA [cytoplasm] => ADP [cytoplasm] + H+ [cytoplasm] + phosphate [cytoplasm] + tetracosanoyl-CoA [peroxisome]
   Genes: YALI0D04246g and YALI0A06655g
   Evidence: PMID 17010456
   Note: Reaction included due to orthology with S. cerevisiae gene, added by getModelFromHomology

61. fatty acyl-CoA transport via ABC system (C26:0)
   ATP [cytoplasm] + H2O [cytoplasm] + hexacosanoyl-CoA [cytoplasm] => ADP [cytoplasm] + H+ [cytoplasm] + hexacosanoyl-CoA [peroxisome] + phosphate [cytoplasm]
   Genes: YALI0D04246g and YALI0A06655g
   Evidence: PMID 17010456
   Note: Reaction included due to orthology with S. cerevisiae gene, added by getModelFromHomology

62. acyl-CoA oxidase (hexacosanoyl-CoA), EC 1.3.3.6
   hexacosanoyl-CoA + oxygen => hydrogen peroxide + trans-hexacos-2-enoyl-CoA  (peroxisome)
   Genes: YALI0D24750g

63. acetyl-CoA C-acyltransferase (acetyl-CoA), EC 2.3.1.16
   CoA + acetoacetyl-CoA => 2 acetyl-CoA  (peroxisome)
   Genes: YALI0E18568g
   Evidence: PMID 12697341
   Note: Reaction included due to orthology and bidirectional BLAST with S. cerevisiae gene, added by getModelFromHomology

64. acetyl-CoA C-acyltransferase (butanoyl-CoA), EC 2.3.1.16
   CoA + 3-oxohexanoyl-CoA => acetyl-CoA + butanoyl-CoA  (peroxisome)
   Genes: YALI0E18568g
   Evidence: PMID 12697341
   Note: Reaction included due to orthology and bidirectional BLAST with S. cerevisiae gene, added by getModelFromHomology

65. acyl-CoA oxidase (butanoyl-CoA), EC 1.3.3.6
   oxygen + butanoyl-CoA => hydrogen peroxide + trans-but-2-enoyl-CoA  (peroxisome)
   Genes: YALI0D24750g or YALI0D27654g or YALI0C23859g
   Evidence: PMID 12697341
   Note: POX3, POX4, POX5

66. acetyl-CoA C-acyltransferase (hexanoyl-CoA), EC 2.3.1.16
   CoA + 3-oxooctanoyl-CoA => acetyl-CoA + hexanoyl-CoA  (peroxisome)
   Genes: YALI0E18568g
   Evidence: PMID 12697341
   Note: Reaction included due to orthology and bidirectional BLAST with S. cerevisiae gene, added by getModelFromHomology

67. acyl-CoA oxidase (hexanoyl-CoA), EC 1.3.3.6
   oxygen + hexanoyl-CoA => hydrogen peroxide + trans-hex-2-enoyl-CoA  (peroxisome)
   Genes: YALI0D24750g or YALI0D27654g or YALI0C23859g
   Evidence: PMID 12697341
   Note: POX3, POX4, POX5

68. acetyl-CoA C-acyltransferase (stearoyl-CoA), EC 2.3.1.16
   CoA + 3-oxoicosanoyl-CoA => acetyl-CoA + stearoyl-CoA  (peroxisome)
   Genes: YALI0E18568g
   Evidence: PMID 12697341
   Note: Reaction included due to orthology and bidirectional BLAST with S. cerevisiae gene, added by getModelFromHomology

69. acetyl-CoA C-acyltransferase (icosanoyl-CoA), EC 2.3.1.16
   CoA + 3-oxodocosanoyl-CoA => acetyl-CoA + icosanoyl-CoA  (peroxisome)
   Genes: YALI0E18568g
   Evidence: PMID 12697341
   Note: Reaction included due to orthology and bidirectional BLAST with S. cerevisiae gene, added by getModelFromHomology

70. acetyl-CoA C-acyltransferase (docosanoyl-CoA), EC 2.3.1.16
   CoA + 3-oxotetracosanoyl-CoA => acetyl-CoA + docosanoyl-CoA  (peroxisome)
   Genes: YALI0E18568g
   Evidence: PMID 12697341
   Note: Reaction included due to orthology and bidirectional BLAST with S. cerevisiae gene, added by getModelFromHomology

71. acetyl-CoA C-acyltransferase (cis-tetradec-7-enoyl-CoA), EC 2.3.1.16
   CoA + 3-oxo-cis-hexadec-9-enoyl-CoA => acetyl-CoA + cis-tetradec-7-enoyl-CoA  (peroxisome)
   Genes: YALI0E18568g
   Evidence: PMID 12697341
   Note: Reaction included due to orthology and bidirectional BLAST with S. cerevisiae gene, added by getModelFromHomology

72. acyl-CoA oxidase (cis-tetradec-7-enoyl-CoA), EC 1.3.3.6
   oxygen + cis-tetradec-7-enoyl-CoA => hydrogen peroxide + trans-2,cis-7-tetradecadienoyl-CoA  (peroxisome)
   Genes: YALI0E32835g or YALI0E06567g or YALI0D24750g or YALI0C23859g or YALI0E27654g or YALI0F10857g
   Evidence: PMID 12697341
   Note: POX2, POX4, POX5

73. acetyl-CoA C-acyltransferase (cis-dodec-5-enoyl-CoA), EC 2.3.1.16
   CoA + 3-oxo-cis-tetradec-7-enoyl-CoA => acetyl-CoA + cis-dodec-5-enoyl-CoA  (peroxisome)
   Genes: YALI0E18568g
   Evidence: PMID 12697341
   Note: Reaction included due to orthology and bidirectional BLAST with S. cerevisiae gene, added by getModelFromHomology

74. acyl-CoA oxidase (cis-dodec-5-enoyl-CoA), EC 1.3.3.6
   oxygen + cis-dodec-5-enoyl-CoA => hydrogen peroxide + trans-2,cis-5-dodecadienoyl-CoA  (peroxisome)
   Genes: YALI0E32835g or YALI0E06567g or YALI0D24750g or YALI0C23859g or YALI0E27654g or YALI0F10857g
   Evidence: PMID 12697341
   Note: POX2, POX4, POX5

75. acetyl-CoA C-acyltransferase (cis-dec-3-enoyl-CoA), EC 2.3.1.16
   CoA + 3-oxo-cis-dodec-5-enoyl-CoA => acetyl-CoA + cis-dec-3-enoyl-CoA  (peroxisome)
   Genes: YALI0E18568g
   Evidence: PMID 12697341
   Note: Reaction included due to orthology and bidirectional BLAST with S. cerevisiae gene, added by getModelFromHomology

76. acetyl-CoA C-acyltransferase (cis-hexadec-7-enoyl-CoA), EC 2.3.1.16
   CoA + 3-oxo-cis-octadec-9-enoyl-CoA => acetyl-CoA + cis-hexadec-7-enoyl-CoA  (peroxisome)
   Genes: YALI0E18568g
   Evidence: PMID 12697341
   Note: Reaction included due to orthology and bidirectional BLAST with S. cerevisiae gene, added by getModelFromHomology

77. acyl-CoA oxidase (cis-hexadec-7-enoyl-CoA), EC 1.3.3.6
   oxygen + cis-hexadec-7-enoyl-CoA => hydrogen peroxide + trans-2,cis-7-hexadecadienoyl-CoA  (peroxisome)
   Genes: YALI0E32835g or YALI0E06567g or YALI0D24750g or YALI0C23859g or YALI0E27654g or YALI0F10857g
   Evidence: PMID 12697341
   Note: POX2, POX4, POX5

78. acetyl-CoA C-acyltransferase (cis-tetradec-5-enoyl-CoA), EC 2.3.1.16
   CoA + 3-oxo-cis-hexadec-7-enoyl-CoA => acetyl-CoA + cis-tetradec-5-enoyl-CoA  (peroxisome)
   Genes: YALI0E18568g
   Evidence: PMID 12697341
   Note: Reaction included due to orthology and bidirectional BLAST with S. cerevisiae gene, added by getModelFromHomology

79. acyl-CoA oxidase (cis-tetradec-5-enoyl-CoA), EC 1.3.3.6
   oxygen + cis-tetradec-5-enoyl-CoA => hydrogen peroxide + trans-2,cis-5-tetradecadienoyl-CoA  (peroxisome)
   Genes: YALI0E32835g or YALI0E06567g or YALI0D24750g or YALI0C23859g or YALI0E27654g or YALI0F10857g
   Evidence: PMID 12697341
   Note: POX2, POX4, POX5

80. acetyl-CoA C-acyltransferase (cis-dodec-3-enoyl-CoA), EC 2.3.1.16
   CoA + 3-oxo-cis-tetradec-5-enoyl-CoA => acetyl-CoA + cis-dodec-3-enoyl-CoA  (peroxisome)
   Genes: YALI0E18568g
   Evidence: PMID 12697341
   Note: Reaction included due to orthology and bidirectional BLAST with S. cerevisiae gene, added by getModelFromHomology

81. 2,4-dienoyl-CoA reductase (trans-2,trans-4-dodecadienoyl-CoA), EC 1.3.1.34
   H+ + NADPH + trans-2,trans-4-dodecadienoyl-CoA => NADP(+) + trans-dodec-3-enoyl-CoA  (peroxisome)
   Genes: YALI0C03003g or YALI0D01694g or YALI0E14322g
   Evidence: PMID 12697341
   Note: Reaction included due to orthology and bidirectional BLAST with S. cerevisiae gene, added by getModelFromHomology

82. isocitrate dehydrogenase (NADP+), peroxisomal, EC 1.1.1.42
   isocitrate + NADP(+) => 2-oxoglutarate + CO2 + NADPH  (peroxisome)
   Genes: YALI0F04095g
   Evidence: PMID 9175438
   Note: Reaction included due to orthology and bidirectional BLAST with S. cerevisiae gene, added by getModelFromHomology

83. 2,4-dienoyl-CoA reductase (trans-2,trans-4-tetradecadienoyl-CoA), EC 1.3.1.34
   H+ + NADPH + trans-2,trans-4-tetradecadienoyl-CoA => NADP(+) + trans-tetradec-3-enoyl-CoA  (peroxisome)
   Genes: YALI0C03003g or YALI0D01694g or YALI0E14322g
   Evidence: PMID 12697341
   Note: Reaction included due to orthology and bidirectional BLAST with S. cerevisiae gene, added by getModelFromHomology

Genes: YALI0E18568g, YALI0D24750g, YALI0E16643g, YALI0F21197g, YALI0B10340g, YALI0E34265g, YALI0E34749g, YALI0F30987g, YALI0E16016g, YALI0F04095g, YALI0B16038g, YALI0F08283g, YALI0D17864g, YALI0D04246g, YALI0A06655g, YALI0D27654g, YALI0C23859g, YALI0E32835g, YALI0E06567g, YALI0E27654g, YALI0F10857g, YALI0C03003g, YALI0D01694g, YALI0E14322g

Subsystem: Peroxisome